beta-Alanine metabolism in [Eubacterium] cylindroides T2-87
Subsystem of Path2Models BMID000000142305, a genome-scale metabolic model of [Eubacterium] cylindroides T2-87. It holds 2 reactions and 2 genes.
The model assigns no subsystems; reactions are grouped by the KEGG pathway of their KEGG reaction, so a group may be only a fragment of its pathway. Arrows are two-way because the pipeline did not curate directions.

- H(+) + diphosphate(3-) + AMP + (R)-pantothenate <=> beta-alanine zwitterion + ATP + (R)-pantoate in the intracellular. (R)-Pantoate:beta-alanine ligase (AMP-forming) (EC 6.3.2.1), encoded by EC1_20080.
- H(+) + L-aspartate(1-) <=> CO(2) + beta-alanine zwitterion in the intracellular. L-aspartate 1-carboxy-lyase (beta-alanine-forming) (EC 4.1.1.11, 4.1.1.15), encoded by EC1_20090.